Path2Models BMID000000140864: Thiamine metabolism
Organism: Methylobacterium populi (strain ATCC BAA-705 / NCIMB 13946 / BJ001)
12 reactions and 19 genes.
The model assigns no subsystems; reactions are grouped by the KEGG pathway of their KEGG reaction, so a group may be only a fragment of its pathway. Arrows are two-way because the pipeline did not curate directions.

- H2O + Thiamine ⇌ H(+) + 4-amino-5-hydroxymethyl-2-methylpyrimidine + 5-(2-hydroxyethyl)-4-methylthiazole in the intracellular. Thiamin hydrolase (EC 3.5.99.2), encoded by MPOP_RS24580 [Mpop_4968].
- 4-amino-5-hydroxymethyl-2-methylpyrimidine ⇌ 5-amino-1-(5-phosphonato-D-ribosyl)imidazol-3-ium in the intracellular. R03472, encoded by thiC [Mpop_1629].
- H(+) + ADP + 4-amino-2-methyl-5-phosphonatomethylpyrimidine(2-) ⇌ ATP + 4-amino-5-hydroxymethyl-2-methylpyrimidine in the intracellular. ATP:4-amino-5-hydroxymethyl-2-methylpyrimidine 5-phosphotransferase (EC 2.7.1.49), encoded by thiD [Mpop_4984] or MetaCyc_GHMI_5052_MONOMER.
- H(+) + ADP + 4-methyl-5-(2-phosphonatooxyethyl)thiazole(2-) ⇌ ATP + 5-(2-hydroxyethyl)-4-methylthiazole in the intracellular. ATP:4-methyl-5-(2-hydroxyethyl)-thiazole 2-phosphotransferase (EC 2.7.1.50), encoded by MetaCyc_GHMI_5053_MONOMER.
- 2-iminoacetate ⇌ glycine in the intracellular. glycine oxidase (EC 1.4.3.19), encoded by thiO [Mpop_0580].
- L-cysteine zwitterion + [Enzyme]-cysteine ⇌ L-alanine zwitterion + [Enzyme]-S-sulfanylcysteine in the intracellular. L-cysteine:[ThiI] sulfurtransferase (EC 2.8.1.7), encoded by MPOP_RS07760 [Mpop_1549] or MPOP_RS22015 [Mpop_4456] or MPOP_RS22035 [Mpop_4460].
- 2-Methyl-4-amino-5-hydroxymethylpyrimidine diphosphate + ADP ⇌ ATP + 4-amino-2-methyl-5-phosphonatomethylpyrimidine(2-) in the intracellular. ATP:4-amino-2-methyl-5-phosphomethylpyrimidine phosphotransferase (EC 2.7.4.7), encoded by thiD [Mpop_4984] or MetaCyc_GHMI_5052_MONOMER.
- H(+) + 2-Methyl-4-amino-5-hydroxymethylpyrimidine diphosphate + 4-methyl-5-(2-phosphonatooxyethyl)thiazole(2-) ⇌ diphosphate(3-) + thiamine(1+) monophosphate(2-) in the intracellular. 2-methyl-4-amino-5-hydroxymethylpyrimidine-diphosphate:4-methyl-5-(2-phosphoethyl)-thiazole 2-methyl-4-aminopyridine-5-methenyltransferase (EC 2.5.1.3), encoded by MPOP_RS02880 [Mpop_0577] or MPOP_RS11610 [Mpop_2326] or MPOP_RS24665 [Mpop_4985] or MetaCyc_GHMI_2373_MONOMER or MetaCyc_GHMI_589_MONOMER or MetaCyc_GHMI_5053_MONOMER.
- ATP + thiamine(1+) monophosphate(2-) ⇌ ADP + Thiamine diphosphate in the intracellular. ATP:thiamin-phosphate phosphotransferase (EC 2.7.4.16), encoded by thiL [Mpop_3356] or MetaCyc_GHMI_3412_MONOMER.
- H2O + Thiamine diphosphate ⇌ H(+) + thiamine(1+) monophosphate(2-) + phosphate in the intracellular. Thiamin diphosphate phosphohydrolase (EC 3.6.1.15), encoded by thiL [Mpop_3356].
- H(+) + pyruvate + D-glyceraldehyde 3-phosphate ⇌ CO(2) + 1-deoxy-D-xylulose 5-phosphate(2-) in the intracellular. 1-Deoxy-D-xylulose-5-phosphate pyruvate-lyase (carboxylating) (EC 2.2.1.7), encoded by dxs [Mpop_1830] or dxs [Mpop_4826] or MetaCyc_GHMI_1873_MONOMER or MetaCyc_GHMI_4892_MONOMER.
- 2-(2-carboxy-4-methylthiazol-5-yl)ethyl phosphate ⇌ (R,Z)- 2-(2-carboxy-4-methylthiazol-5(2H)-ylidene)ethyl phosphate in the intracellular. 2-(2-carboxy-4-methylthiazol-5-yl)ethyl phosphate isomerase (EC 5.3.99.10), no gene assigned.